Carbon metabolism - Phaeobacter piscinae
KEGG pathway ppic01200
Organism: Phaeobacter piscinae (Prokaryotes > Bacteria > Alphaproteobacteria > Phaeobacter)
Derived from the reference map by orthology, which does not show that the pathway is active here.
Class: Pathway map

[Ethylmalonyl pathway (module M00373, complete in this genome)]
1. Acetyl-CoA <=> Acetoacetyl-CoA. 2 Acetyl-CoA <=> CoA + Acetoacetyl-CoA (R00238, EC 2.3.1.9). Catalysed by acetyl-CoA C-acetyltransferase: phaA (PhaeoP14_00260), fadA2 (PhaeoP14_01123), PhaeoP14_03116, PhaeoP14_03242.
2. Acetoacetyl-CoA <=> (R)-3-Hydroxybutanoyl-CoA. (R)-3-Hydroxybutanoyl-CoA + NADP+ <=> Acetoacetyl-CoA + NADPH + H+ (R01977, EC 1.1.1.36). Catalysed by acetoacetyl-CoA reductase: phaB (PhaeoP14_00259).
3. (R)-3-Hydroxybutanoyl-CoA <=> Crotonoyl-CoA. (R)-3-Hydroxybutanoyl-CoA <=> Crotonoyl-CoA + H2O (R03027, EC 4.2.1.55). Catalysed by 3-hydroxybutyryl-CoA dehydratase: PhaeoP14_02284.
4. Crotonoyl-CoA => (2S)-Ethylmalonyl-CoA. (2S)-Ethylmalonyl-CoA + NADP+ <=> Crotonoyl-CoA + CO2 + NADPH + H+ (R09291, EC 1.3.1.85). Catalysed by crotonyl-CoA carboxylase/reductase: PhaeoP14_00304.
5. (2S)-Ethylmalonyl-CoA <=> (2R)-Ethylmalonyl-CoA (R09979, EC 5.1.99.1). Catalysed by methylmalonyl-CoA/ethylmalonyl-CoA epimerase: PhaeoP14_02234.
6. (2R)-Ethylmalonyl-CoA <=> (2S)-Methylsuccinyl-CoA (R09292, EC 5.4.99.63). Catalysed by ethylmalonyl-CoA mutase: mutB (PhaeoP14_00302).
7. (2S)-Methylsuccinyl-CoA => 2-Methylfumaryl-CoA. (2S)-Methylsuccinyl-CoA + Electron-transferring flavoprotein <=> 2-Methylfumaryl-CoA + Reduced electron-transferring flavoprotein (R09293, EC 1.3.8.12). Catalysed by (2S)-methylsuccinyl-CoA dehydrogenase: PhaeoP14_02942.
8. 2-Methylfumaryl-CoA <=> L-erythro-3-Methylmalyl-CoA. L-erythro-3-Methylmalyl-CoA <=> 2-Methylfumaryl-CoA + H2O (R05076, EC 4.2.1.148). Catalysed by 2-methylfumaryl-CoA hydratase: PhaeoP14_00288.
9. L-erythro-3-Methylmalyl-CoA <=> Propanoyl-CoA + Glyoxylate. Propanoyl-CoA + Glyoxylate <=> L-erythro-3-Methylmalyl-CoA (R00934, EC 4.1.3.24). Catalysed by malyl-CoA/(S)-citramalyl-CoA lyase: PhaeoP14_02820.
10. Glyoxylate <=> L-Malyl-CoA. L-Malyl-CoA <=> Acetyl-CoA + Glyoxylate (R00473, EC 4.1.3.24). Catalysed by malyl-CoA/(S)-citramalyl-CoA lyase: PhaeoP14_02820.
11. L-Malyl-CoA => (S)-Malate. L-Malyl-CoA + H2O <=> (S)-Malate + CoA (R10612, EC 3.1.2.30). Catalysed by (3S)-malyl-CoA thioesterase: PhaeoP14_00285.
12. From the product of step 9: Propanoyl-CoA => (S)-Methylmalonyl-CoA. ATP + Propanoyl-CoA + HCO3- <=> ADP + Orthophosphate + (S)-Methylmalonyl-CoA (R01859, EC 6.4.1.3). Catalysed by propionyl-CoA carboxylase alpha subunit: pccA (PhaeoP14_01966); propionyl-CoA carboxylase beta subunit: pccB (PhaeoP14_01971).
13. (S)-Methylmalonyl-CoA => (R)-Methylmalonyl-CoA. (R)-Methylmalonyl-CoA <=> (S)-Methylmalonyl-CoA (R02765, EC 5.1.99.1). Catalysed by methylmalonyl-CoA/ethylmalonyl-CoA epimerase: PhaeoP14_02234.
14. (R)-Methylmalonyl-CoA <=> Succinyl-CoA (R00833, EC 5.4.99.2). Catalysed by methylmalonyl-CoA mutase: bhbA (PhaeoP14_01962).

[Citrate cycle (TCA cycle, Krebs cycle) (module M00009, complete in this genome)]
1. Acetyl-CoA + Oxaloacetate <=> Citrate. Citrate + CoA <=> Acetyl-CoA + H2O + Oxaloacetate (R00351, EC 2.3.3.1, 2.3.3.5). Catalysed by citrate synthase: gltA1 (PhaeoP14_01597); 2-methylcitrate synthase: gltA2 (PhaeoP14_02659).
2. Citrate => Isocitrate. Citrate <=> cis-Aconitate + H2O (R01325, EC 4.2.1.3). Catalysed by aconitate hydratase A / 2-methylisocitrate dehydratase: acnA (PhaeoP14_01732). Then: Isocitrate <=> cis-Aconitate + H2O (R01900, EC 4.2.1.3). Catalysed by aconitate hydratase A / 2-methylisocitrate dehydratase: acnA. Alternatively: Citrate <=> Isocitrate (R01324, EC 4.2.1.3). Catalysed by aconitate hydratase A / 2-methylisocitrate dehydratase: acnA.
3. Isocitrate => 2-Oxoglutarate. Isocitrate + NADP+ <=> Oxalosuccinate + NADPH + H+ (R01899, EC 1.1.1.42). Catalysed by isocitrate dehydrogenase: icd (PhaeoP14_02595). Then: Oxalosuccinate <=> 2-Oxoglutarate + CO2 (R00268, EC 1.1.1.42). Catalysed by isocitrate dehydrogenase: icd. Alternatively: Isocitrate + NADP+ <=> 2-Oxoglutarate + CO2 + NADPH + H+ (R00267, EC 1.1.1.42). Catalysed by isocitrate dehydrogenase: icd.
4. 2-Oxoglutarate + Enzyme N6-(lipoyl)lysine => [Dihydrolipoyllysine-residue succinyltransferase] S-succinyldihydrolipoyllysine. 2-Oxoglutarate + Thiamin diphosphate <=> 3-Carboxy-1-hydroxypropyl-ThPP + CO2 (R00621, EC 1.2.4.2). Catalysed by 2-oxoglutarate dehydrogenase E1 component: sucA (PhaeoP14_00278). Then: 3-Carboxy-1-hydroxypropyl-ThPP + Enzyme N6-(lipoyl)lysine <=> [Dihydrolipoyllysine-residue succinyltransferase] S-succinyldihydrolipoyllysine + Thiamin diphosphate (R03316, EC 1.2.4.2). Catalysed by 2-oxoglutarate dehydrogenase E1 component: sucA. Alternatively: 2-Oxoglutarate + Enzyme N6-(lipoyl)lysine <=> [Dihydrolipoyllysine-residue succinyltransferase] S-succinyldihydrolipoyllysine + CO2 (R01700, EC 1.2.4.2). Catalysed by 2-oxoglutarate dehydrogenase E1 component: sucA.
5. [Dihydrolipoyllysine-residue succinyltransferase] S-succinyldihydrolipoyllysine => Succinyl-CoA + Enzyme N6-(dihydrolipoyl)lysine. Succinyl-CoA + Enzyme N6-(dihydrolipoyl)lysine <=> CoA + [Dihydrolipoyllysine-residue succinyltransferase] S-succinyldihydrolipoyllysine (R02570, EC 2.3.1.61). Catalysed by 2-oxoglutarate dehydrogenase E2 component (dihydrolipoamide succinyltransferase): sucB (PhaeoP14_00277).
6. Enzyme N6-(dihydrolipoyl)lysine => Enzyme N6-(lipoyl)lysine. Enzyme N6-(dihydrolipoyl)lysine + NAD+ <=> Enzyme N6-(lipoyl)lysine + NADH + H+ (R07618, EC 1.8.1.4). Catalysed by dihydrolipoyl dehydrogenase: lpd2 (PhaeoP14_00275), lpdA2 (PhaeoP14_01637), lpdA (PhaeoP14_03797).
7. Succinyl-CoA <=> Succinate. ATP + Succinate + CoA <=> ADP + Orthophosphate + Succinyl-CoA (R00405, EC 6.2.1.5). Catalysed by succinyl-CoA synthetase alpha subunit: sucD (PhaeoP14_00279); succinyl-CoA synthetase beta subunit: sucC (PhaeoP14_00281).
8. Succinate <=> Fumarate. Quinone + Succinate <=> Hydroquinone + Fumarate (R02164, EC 1.3.5.1). Catalysed by succinate dehydrogenase flavoprotein subunit: sdhA (PhaeoP14_00293); succinate dehydrogenase iron-sulfur subunit: sdhB (PhaeoP14_00296); succinate dehydrogenase cytochrome b subunit: sdhC (PhaeoP14_00291); succinate dehydrogenase membrane anchor subunit: sdhD (PhaeoP14_00292).
9. Fumarate <=> (S)-Malate. (S)-Malate <=> Fumarate + H2O (R01082, EC 4.2.1.2). Catalysed by fumarate hydratase, class II: fumC (PhaeoP14_01274).
10. (S)-Malate <=> Oxaloacetate. (S)-Malate + NAD+ <=> Oxaloacetate + NADH + H+ (R00342, EC 1.1.1.37). Catalysed by malate dehydrogenase: mdh (PhaeoP14_00282).

[Glycolysis, core module involving three-carbon compounds (module M00002, complete in this genome)]
1. Glycerone phosphate <=> D-Glyceraldehyde 3-phosphate. D-Glyceraldehyde 3-phosphate <=> Glycerone phosphate (R01015, EC 5.3.1.1). Catalysed by triosephosphate isomerase (TIM): tpiA (PhaeoP14_01875).
2. D-Glyceraldehyde 3-phosphate <=> 3-Phospho-D-glyceroyl phosphate. D-Glyceraldehyde 3-phosphate + Orthophosphate + NAD+ <=> 3-Phospho-D-glyceroyl phosphate + NADH + H+ (R01061, EC 1.2.1.12). Catalysed by glyceraldehyde 3-phosphate dehydrogenase (phosphorylating): gapA (PhaeoP14_00473), gapB (PhaeoP14_01623), gap (PhaeoP14_02489).
3. 3-Phospho-D-glyceroyl phosphate <=> 3-Phospho-D-glycerate. ATP + 3-Phospho-D-glycerate <=> ADP + 3-Phospho-D-glyceroyl phosphate (R01512, EC 2.7.2.3). Catalysed by phosphoglycerate kinase: pgk (PhaeoP14_01651).
4. 3-Phospho-D-glycerate <=> 2-Phospho-D-glycerate. 2-Phospho-D-glycerate <=> 3-Phospho-D-glycerate (R01518, EC 5.4.2.11, 5.4.2.12). Catalysed by 2,3-bisphosphoglycerate-independent phosphoglycerate mutase: gpmI (PhaeoP14_00195); 2,3-bisphosphoglycerate-dependent phosphoglycerate mutase: PhaeoP14_01854.
5. 2-Phospho-D-glycerate <=> Phosphoenolpyruvate. 2-Phospho-D-glycerate <=> Phosphoenolpyruvate + H2O (R00658, EC 4.2.1.11). Catalysed by enolase 1/2/3: eno (PhaeoP14_01061).
6. Phosphoenolpyruvate => Pyruvate. ATP + Pyruvate <=> ADP + Phosphoenolpyruvate (R00200, EC 2.7.1.40). Catalysed by pyruvate kinase: pykA (PhaeoP14_00617).

[Pentose phosphate pathway, non-oxidative phase, fructose-6P => ribose-5P (module M00007, complete in this genome)]
1. D-Fructose 6-phosphate + D-Glyceraldehyde 3-phosphate <=> D-Erythrose 4-phosphate + D-Xylulose 5-phosphate (R01067, EC 2.2.1.1). Catalysed by transketolase: tktA (PhaeoP14_01620).
2. D-Erythrose 4-phosphate + D-Fructose 6-phosphate <=> Sedoheptulose 7-phosphate + D-Glyceraldehyde 3-phosphate. Sedoheptulose 7-phosphate + D-Glyceraldehyde 3-phosphate <=> D-Erythrose 4-phosphate + D-Fructose 6-phosphate (R08575, EC 2.2.1.2). Catalysed by transaldolase: tal (PhaeoP14_00500).
3. Sedoheptulose 7-phosphate + D-Glyceraldehyde 3-phosphate <=> D-Ribose 5-phosphate + D-Xylulose 5-phosphate (R01641, EC 2.2.1.1). Catalysed by transketolase: tktA.
4. D-Xylulose 5-phosphate <=> D-Ribulose 5-phosphate. D-Ribulose 5-phosphate <=> D-Xylulose 5-phosphate (R01529, EC 5.1.3.1). Catalysed by ribulose-phosphate 3-epimerase: rpe (PhaeoP14_00334).
5. D-Ribulose 5-phosphate <=> D-Ribose 5-phosphate. D-Ribose 5-phosphate <=> D-Ribulose 5-phosphate (R01056, EC 5.3.1.6). Catalysed by ribose 5-phosphate isomerase A: rpiA (PhaeoP14_02160); ribose 5-phosphate isomerase B: rpiB (PhaeoP14_00991).

[Entner-Doudoroff pathway, glucose-6P => glyceraldehyde-3P + pyruvate (module M00008, complete in this genome)]
1. beta-D-Glucose 6-phosphate => D-Glucono-1,5-lactone 6-phosphate. beta-D-Glucose 6-phosphate + NADP+ <=> D-Glucono-1,5-lactone 6-phosphate + NADPH + H+ (R02736, EC 1.1.1.363, 1.1.1.49). Catalysed by glucose-6-phosphate 1-dehydrogenase: zwf1 (PhaeoP14_01420), zwf2 (PhaeoP14_02560).
2. D-Glucono-1,5-lactone 6-phosphate => 6-Phospho-D-gluconate. D-Glucono-1,5-lactone 6-phosphate + H2O <=> 6-Phospho-D-gluconate (R02035, EC 3.1.1.31). Catalysed by 6-phosphogluconolactonase: pgl (PhaeoP14_01421).
3. 6-Phospho-D-gluconate => 2-Dehydro-3-deoxy-6-phospho-D-gluconate. 6-Phospho-D-gluconate <=> 2-Dehydro-3-deoxy-6-phospho-D-gluconate + H2O (R02036, EC 4.2.1.12). Catalysed by phosphogluconate dehydratase: edd (PhaeoP14_02561).
4. 2-Dehydro-3-deoxy-6-phospho-D-gluconate <=> D-Glyceraldehyde 3-phosphate + Pyruvate (R05605, EC 4.1.2.14). Catalysed by 2-dehydro-3-deoxyphosphogluconate aldolase / (4S)-4-hydroxy-2-oxoglutarate aldolase: eda (PhaeoP14_02562).

[Glycine cleavage system (module M00621, complete in this genome)]
1. Glycine + Lipoylprotein <=> [Protein]-S8-aminomethyldihydrolipoyllysine + CO2 (R03425, EC 1.4.4.2). Catalysed by glycine cleavage system P protein (glycine dehydrogenase): gcvP_1 (PhaeoP14_00480), gcvP_2 (PhaeoP14_03792).
2. [Protein]-S8-aminomethyldihydrolipoyllysine + Tetrahydrofolate <=> Dihydrolipoylprotein + 5,10-Methylenetetrahydrofolate + Ammonia (R04125, EC 2.1.2.10). Catalysed by glycine cleavage system T protein (aminomethyltransferase): gcvT (PhaeoP14_03794).
3. Dihydrolipoylprotein => Lipoylprotein. Dihydrolipoylprotein + NAD+ <=> Lipoylprotein + NADH + H+ (R03815, EC 1.8.1.4). Catalysed by dihydrolipoyl dehydrogenase: lpd2, lpdA2, lpdA.
4. From the substrate of step 2: Glycine + Tetrahydrofolate => Ammonia + 5,10-Methylenetetrahydrofolate. Glycine + Tetrahydrofolate + NAD+ <=> 5,10-Methylenetetrahydrofolate + Ammonia + CO2 + NADH + H+ (R01221, EC 1.4.1.27). Catalysed by glycine cleavage system P protein (glycine dehydrogenase): gcvP_1, gcvP_2; dihydrolipoyl dehydrogenase: lpd2, lpdA2, lpdA; glycine cleavage system T protein (aminomethyltransferase): gcvT; glycine cleavage system H protein: gcvH_1 (PhaeoP14_00479), gcvH_2 (PhaeoP14_03793).

[Serine biosynthesis, glycerate-3P => serine (module M00020, complete in this genome)]
1. 3-Phospho-D-glycerate => 3-Phosphonooxypyruvate. 3-Phospho-D-glycerate + NAD+ <=> 3-Phosphonooxypyruvate + NADH + H+ (R01513, EC 1.1.1.95). Catalysed by D-3-phosphoglycerate dehydrogenase / 2-oxoglutarate reductase: serA (PhaeoP14_03422).
2. 3-Phosphonooxypyruvate => O-Phospho-L-serine. O-Phospho-L-serine + 2-Oxoglutarate <=> 3-Phosphonooxypyruvate + L-Glutamate (R04173, EC 2.6.1.52). Catalysed by phosphoserine aminotransferase: serC (PhaeoP14_03423).
3. O-Phospho-L-serine => L-Serine. O-Phospho-L-serine + H2O <=> L-Serine + Orthophosphate (R00582, EC 3.1.3.3). Catalysed by phosphoserine phosphatase: serB (PhaeoP14_03425).

[Cysteine biosynthesis, serine => cysteine (module M00021, complete in this genome)]
1. L-Serine => O-Acetyl-L-serine. L-Serine + Acetyl-CoA <=> O-Acetyl-L-serine + CoA (R00586, EC 2.3.1.30). Catalysed by serine O-acetyltransferase: PhaeoP14_01660.
2. O-Acetyl-L-serine + Hydrogen sulfide => L-Cysteine. O-Acetyl-L-serine + Hydrogen sulfide <=> L-Cysteine + Acetate (R00897, EC 2.5.1.47). Catalysed by cysteine synthase: cysK_2 (PhaeoP14_01298), cysK_3 (PhaeoP14_02103).

[Phosphate acetyltransferase-acetate kinase pathway, acetyl-CoA => acetate (module M00579, complete in this genome)]
1. Acetyl-CoA <=> Acetyl phosphate. Acetyl-CoA + Orthophosphate <=> CoA + Acetyl phosphate (R00230, EC 2.3.1.8). Catalysed by phosphate acetyltransferase: PhaeoP14_02658.
2. Acetyl phosphate <=> Acetate. ATP + Acetate <=> ADP + Acetyl phosphate (R00315, EC 2.7.2.1). Catalysed by acetate kinase: ackA (PhaeoP14_02657).

[CAM (Crassulacean acid metabolism), light (module M00169, complete in this genome)]
1. (S)-Malate <=> Pyruvate + CO2. (S)-Malate + NADP+ <=> Pyruvate + CO2 + NADPH + H+ (R00216, EC 1.1.1.40). Catalysed by malate dehydrogenase (oxaloacetate-decarboxylating)(NADP+): dme (PhaeoP14_01111), tme (PhaeoP14_03308).
2. Pyruvate => Phosphoenolpyruvate. ATP + Pyruvate + Orthophosphate <=> AMP + Phosphoenolpyruvate + Diphosphate (R00206, EC 2.7.9.1). Catalysed by pyruvate, orthophosphate dikinase: ppdK (PhaeoP14_00573).

[Reductive pentose phosphate cycle (Calvin cycle) (module M00165, partly present)]
1. CO2 + D-Ribulose 1,5-bisphosphate => 3-Phospho-D-glycerate. Reaction R00024. No gene is listed for this step.
2. 3-Phospho-D-glycerate <=> 3-Phospho-D-glyceroyl phosphate. Reaction R01512 (pgk), as in step 3 of module M00002.
3. 3-Phospho-D-glyceroyl phosphate <=> D-Glyceraldehyde 3-phosphate. Reaction R01061 (gapA, gapB, gap), as in step 2 of module M00002.
4. D-Glyceraldehyde 3-phosphate <=> Glycerone phosphate. Reaction R01015 (tpiA), as in step 1 of module M00002.
5. D-Glyceraldehyde 3-phosphate + Glycerone phosphate <=> D-Fructose 1,6-bisphosphate. D-Fructose 1,6-bisphosphate <=> Glycerone phosphate + D-Glyceraldehyde 3-phosphate (R01068, EC 4.1.2.13). Catalysed by fructose-bisphosphate aldolase, class I: fda (PhaeoP14_02179); fructose-bisphosphate aldolase, class II: PhaeoP14_00642.
6. D-Fructose 1,6-bisphosphate => D-Fructose 6-phosphate. D-Fructose 1,6-bisphosphate + H2O <=> D-Fructose 6-phosphate + Orthophosphate (R00762, EC 3.1.3.11). Catalysed by fructose-1,6-bisphosphatase II / sedoheptulose-1,7-bisphosphatase: glpX (PhaeoP14_00785).
7. D-Fructose 6-phosphate + D-Glyceraldehyde 3-phosphate <=> D-Erythrose 4-phosphate + D-Xylulose 5-phosphate. Reaction R01067 (tktA), as in step 1 of module M00007.
8. D-Erythrose 4-phosphate + Glycerone phosphate => Sedoheptulose 1,7-bisphosphate. Sedoheptulose 1,7-bisphosphate <=> Glycerone phosphate + D-Erythrose 4-phosphate (R01829, EC 4.1.2.13). Catalysed by fructose-bisphosphate aldolase, class I: fda; fructose-bisphosphate aldolase, class II: PhaeoP14_00642.
9. From the product of step 7: D-Erythrose 4-phosphate + D-Fructose 6-phosphate <=> Sedoheptulose 7-phosphate + D-Glyceraldehyde 3-phosphate. Reaction R08575 (tal), as in step 2 of module M00007.
10. From the product of step 8: Sedoheptulose 1,7-bisphosphate => Sedoheptulose 7-phosphate. Sedoheptulose 1,7-bisphosphate + H2O <=> Sedoheptulose 7-phosphate + Orthophosphate (R01845, EC 3.1.3.11, 3.1.3.37). Catalysed by fructose-1,6-bisphosphatase II / sedoheptulose-1,7-bisphosphatase: glpX.
11. Sedoheptulose 7-phosphate + D-Glyceraldehyde 3-phosphate <=> D-Ribose 5-phosphate + D-Xylulose 5-phosphate. Reaction R01641 (tktA), as in step 3 of module M00007.
12. D-Ribose 5-phosphate <=> D-Ribulose 5-phosphate. Reaction R01056 (rpiA, rpiB), as in step 5 of module M00007.
13. From the product of step 11: D-Xylulose 5-phosphate <=> D-Ribulose 5-phosphate. Reaction R01529 (rpe), as in step 4 of module M00007.
14. D-Ribulose 5-phosphate => D-Ribulose 1,5-bisphosphate. Reaction R01523. No gene is listed for this step.

[3-Hydroxypropionate bi-cycle (module M00376, partly present)]
1. Acetyl-CoA => Malonyl-CoA. ATP + Acetyl-CoA + HCO3- <=> ADP + Orthophosphate + Malonyl-CoA (R00742, EC 6.4.1.2). Catalysed by acetyl-CoA carboxylase, biotin carboxylase subunit: accC (PhaeoP14_01179); acetyl-CoA carboxylase carboxyl transferase subunit alpha: accA (PhaeoP14_02825); acetyl-CoA carboxylase carboxyl transferase subunit beta: accD (PhaeoP14_00079); acetyl-CoA carboxylase biotin carboxyl carrier protein: PhaeoP14_01180.
2. Malonyl-CoA => 3-Oxopropanoate. Reaction R00740. No gene is listed for this step.
3. 3-Oxopropanoate => 3-Hydroxypropanoate. Reaction R09289. No gene is listed for this step.
4. 3-Hydroxypropanoate => 3-Hydroxypropionyl-CoA. Reaction R09286. No gene is listed for this step.
5. 3-Hydroxypropionyl-CoA => Propenoyl-CoA. 3-Hydroxypropionyl-CoA <=> Propenoyl-CoA + H2O (R03045, EC 4.2.1.17). Catalysed by 3-hydroxyacyl-CoA dehydrogenase / enoyl-CoA hydratase / 3-hydroxybutyryl-CoA epimerase: fadJ (PhaeoP14_01122).
6. Propenoyl-CoA => Propanoyl-CoA. Reaction R00919. No gene is listed for this step.
7. Propanoyl-CoA => (S)-Methylmalonyl-CoA. Reaction R01859 (pccA, pccB), as in step 12 of module M00373.
8. (S)-Methylmalonyl-CoA => (R)-Methylmalonyl-CoA. Reaction R02765 (PhaeoP14_02234), as in step 13 of module M00373.
9. (R)-Methylmalonyl-CoA => Succinyl-CoA. Reaction R00833 (bhbA), as in step 14 of module M00373.
10. Succinyl-CoA <=> Succinate. Reaction R00406. No gene is listed for this step.
11. Succinate <=> Fumarate. Reaction R02164 (sdhA, sdhB, sdhC, sdhD), as in step 8 of module M00009.
12. Fumarate <=> (S)-Malate. Reaction R01082 (fumC), as in step 9 of module M00009.
13. (S)-Malate <=> L-Malyl-CoA. Reaction R00406. No gene is listed for this step.
14. L-Malyl-CoA <=> Acetyl-CoA + Glyoxylate. Reaction R00473 (PhaeoP14_02820), as in step 10 of module M00373.
15. From the product of step 6: Propanoyl-CoA <=> L-erythro-3-Methylmalyl-CoA. Reaction R00934 (PhaeoP14_02820), as in step 9 of module M00373.
16. L-erythro-3-Methylmalyl-CoA <=> 2-Methylfumaryl-CoA. Reaction R05076 (PhaeoP14_00288), as in step 8 of module M00373.
17. 2-Methylfumaryl-CoA => 3-Methylfumaryl-CoA. Reaction R09283. No gene is listed for this step.
18. 3-Methylfumaryl-CoA => (3S)-Citramalyl-CoA. Reaction R09282. No gene is listed for this step.
19. (3S)-Citramalyl-CoA <=> Acetyl-CoA + Pyruvate (R00237, EC 4.1.3.25). Catalysed by malyl-CoA/(S)-citramalyl-CoA lyase: PhaeoP14_02820.

[Pentose phosphate pathway (Pentose phosphate cycle) (module M00004, partly present)]
1. beta-D-Glucose 6-phosphate => D-Glucono-1,5-lactone 6-phosphate. Reaction R02736 (zwf1, zwf2), as in step 1 of module M00008. Alternatively: beta-D-Glucose 6-phosphate + NAD+ <=> D-Glucono-1,5-lactone 6-phosphate + NADH + H+ (R10907, EC 1.1.1.363). Catalysed by glucose-6-phosphate 1-dehydrogenase: zwf1, zwf2.
2. D-Glucono-1,5-lactone 6-phosphate => 6-Phospho-D-gluconate. Reaction R02035 (pgl), as in step 2 of module M00008.
3. 6-Phospho-D-gluconate => D-Ribulose 5-phosphate. Reaction R01528 or R10221. No gene is listed for this step.
4. D-Ribulose 5-phosphate <=> D-Xylulose 5-phosphate. Reaction R01529 (rpe), as in step 4 of module M00007.
5. From the product of step 3: D-Ribulose 5-phosphate <=> D-Ribose 5-phosphate. Reaction R01056 (rpiA, rpiB), as in step 5 of module M00007.
6. D-Ribose 5-phosphate + D-Xylulose 5-phosphate <=> Sedoheptulose 7-phosphate + D-Glyceraldehyde 3-phosphate. Reaction R01641 (tktA), as in step 3 of module M00007.
7. Sedoheptulose 7-phosphate + D-Glyceraldehyde 3-phosphate <=> D-Erythrose 4-phosphate + D-Fructose 6-phosphate. Reaction R08575 (tal), as in step 2 of module M00007.
8. D-Erythrose 4-phosphate + D-Xylulose 5-phosphate <=> D-Fructose 6-phosphate + D-Glyceraldehyde 3-phosphate. Reaction R01067 (tktA), as in step 1 of module M00007.
9. D-Fructose 6-phosphate <=> alpha-D-Glucose 6-phosphate. alpha-D-Glucose 6-phosphate <=> D-Fructose 6-phosphate (R13199, EC 5.3.1.9). Catalysed by glucose-6-phosphate isomerase: pgi (PhaeoP14_02559).
10. alpha-D-Glucose 6-phosphate <=> beta-D-Glucose 6-phosphate (R02739, EC 5.3.1.9). Catalysed by glucose-6-phosphate isomerase: pgi.

[Formaldehyde assimilation, serine pathway (module M00346, partly present)]
1. Glycine => L-Serine. 5,10-Methylenetetrahydrofolate + Glycine + H2O <=> Tetrahydrofolate + L-Serine (R00945, EC 2.1.2.1). Catalysed by glycine hydroxymethyltransferase: glyA (PhaeoP14_01107), PhaeoP14_02244.
2. L-Serine => Hydroxypyruvate. L-Serine + Glyoxylate <=> Hydroxypyruvate + Glycine (R00588, EC 2.6.1.45). Catalysed by alanine-glyoxylate transaminase / serine-glyoxylate transaminase / serine-pyruvate transaminase: PhaeoP14_02182.
3. Hydroxypyruvate => D-Glycerate. Reaction R01388. No gene is listed for this step.
4. D-Glycerate => 2-Phospho-D-glycerate. D-Glycerate + ATP <=> 2-Phospho-D-glycerate + ADP (R08572, EC 2.7.1.165). Catalysed by glycerate 2-kinase: PhaeoP14_00111.
5. 2-Phospho-D-glycerate <=> Phosphoenolpyruvate. Reaction R00658 (eno), as in step 5 of module M00002.
6. Phosphoenolpyruvate => Oxaloacetate. Reaction R00345. No gene is listed for this step.
7. Oxaloacetate <=> (S)-Malate. Reaction R00342 (mdh), as in step 10 of module M00009.
8. (S)-Malate => L-Malyl-CoA. Reaction R01256. No gene is listed for this step.
9. L-Malyl-CoA <=> Glyoxylate. Reaction R00473 (PhaeoP14_02820), as in step 10 of module M00373.
10. Glyoxylate => Glycine. Reaction R00588 (PhaeoP14_02182), as in step 2 of module M00346.

[Photorespiration (module M00532, partly present)]
1. D-Ribulose 1,5-bisphosphate => 2-Phosphoglycolate + 3-Phospho-D-glycerate. Reaction R03140. No gene is listed for this step.
2. 2-Phosphoglycolate => Glycolate. Reaction R01334. No gene is listed for this step.
3. Glycolate + Oxygen => Glyoxylate + Hydrogen peroxide. Reaction R00475. No gene is listed for this step.
4. Hydrogen peroxide => Oxygen. 2 Hydrogen peroxide <=> Oxygen + 2 H2O (R00009, EC 1.11.1.6). Catalysed by catalase: PhaeoP14_00139.
5. From the product of step 3: Glyoxylate + L-Glutamate => 2-Oxoglutarate + Glycine. Glycine + 2-Oxoglutarate <=> Glyoxylate + L-Glutamate (R00372, EC 2.6.1.44). Catalysed by alanine-glyoxylate transaminase / serine-glyoxylate transaminase / serine-pyruvate transaminase: PhaeoP14_02182.
* Alternative to step 5: Glyoxylate => Glycine. L-Alanine + Glyoxylate <=> Pyruvate + Glycine (R00369, EC 2.6.1.44). Catalysed by alanine-glyoxylate transaminase / serine-glyoxylate transaminase / serine-pyruvate transaminase: PhaeoP14_02182.
6. Glycine => L-Serine. Reaction R00945 (glyA, PhaeoP14_02244), as in step 1 of module M00346.
7. L-Serine + Glyoxylate => Hydroxypyruvate + Glycine. Reaction R00588 (PhaeoP14_02182), as in step 2 of module M00346.
8. Hydroxypyruvate => D-Glycerate. Reaction R01388 or R01392. No gene is listed for this step.
9. D-Glycerate => 3-Phospho-D-glycerate. Reaction R01514. No gene is listed for this step.
10. From the product of step 7: Glycine => Ammonia. Reaction R01221 (gcvP_1, gcvP_2, lpd2, lpdA2, lpdA, gcvT, gcvH_1, gcvH_2), as in step 4 of module M00621.

[Further reactions]
* Crotonoyl-CoA <=> (S)-3-Hydroxybutanoyl-CoA. (S)-3-Hydroxybutanoyl-CoA <=> Crotonoyl-CoA + H2O (R03026, EC 4.2.1.150, 4.2.1.17). Catalysed by short-chain-enoyl-CoA hydratase: PhaeoP14_03143, PhaeoP14_03459; 3-hydroxyacyl-CoA dehydrogenase / enoyl-CoA hydratase / 3-hydroxybutyryl-CoA epimerase: fadJ.
* (S)-3-Hydroxybutanoyl-CoA <=> Acetoacetyl-CoA. (S)-3-Hydroxybutanoyl-CoA + NAD+ <=> Acetoacetyl-CoA + NADH + H+ (R01975, EC 1.1.1.35). Catalysed by 3-hydroxyacyl-CoA dehydrogenase / enoyl-CoA hydratase / 3-hydroxybutyryl-CoA epimerase: fadJ; 3-hydroxyacyl-CoA dehydrogenase: PhaeoP14_00328.
* Pyruvate => Oxaloacetate. ATP + Pyruvate + HCO3- <=> ADP + Orthophosphate + Oxaloacetate (R00344, EC 6.4.1.1). Catalysed by pyruvate carboxylase: pyc (PhaeoP14_00862).
* alpha-D-Glucose => alpha-D-Glucose 6-phosphate. ATP + alpha-D-Glucose <=> ADP + alpha-D-Glucose 6-phosphate (R01786, EC 2.7.1.2). Catalysed by glucokinase: glk (PhaeoP14_00464).
* Acetate => Acetyl-CoA. ATP + Acetate + CoA <=> AMP + Diphosphate + Acetyl-CoA (R00235, EC 6.2.1.1). Catalysed by acetyl-CoA synthetase: PhaeoP14_00949, acs (PhaeoP14_01214).
* Formate + Tetrahydrofolate => 10-Formyltetrahydrofolate. Tetrahydrofolate + Formate + ATP <=> ADP + Orthophosphate + 10-Formyltetrahydrofolate (R00943, EC 6.3.4.3). Catalysed by formate--tetrahydrofolate ligase: fhs (PhaeoP14_00521).
* 10-Formyltetrahydrofolate => 5,10-Methenyltetrahydrofolate. 5,10-Methenyltetrahydrofolate + H2O <=> 10-Formyltetrahydrofolate + H+ (R01655, EC 3.5.4.9). Catalysed by methylenetetrahydrofolate dehydrogenase (NADP+) / methenyltetrahydrofolate cyclohydrolase: folD (PhaeoP14_00523).
* 5,10-Methenyltetrahydrofolate => 5,10-Methylenetetrahydrofolate. 5,10-Methylenetetrahydrofolate + NADP+ <=> 5,10-Methenyltetrahydrofolate + NADPH (R01220, EC 1.5.1.5). Catalysed by methylenetetrahydrofolate dehydrogenase (NADP+) / methenyltetrahydrofolate cyclohydrolase: folD.
* 5,10-Methylenetetrahydrofolate => 5-Methyltetrahydrofolate. 5-Methyltetrahydrofolate + NAD+ <=> 5,10-Methylenetetrahydrofolate + NADH + H+ (R07168, EC 1.5.1.54). Catalysed by methylenetetrahydrofolate reductase (NADH): metF (PhaeoP14_01089), PhaeoP14_01507.
* 3-Oxopropanoate => Acetyl-CoA. 3-Oxopropanoate + CoA + NAD+ <=> Acetyl-CoA + CO2 + NADH + H+ (R00705, EC 1.2.1.18, 1.2.1.27). Catalysed by malonate-semialdehyde dehydrogenase (acetylating) / methylmalonate-semialdehyde dehydrogenase: mmsA (PhaeoP14_01628).
* 3-Oxopropanoate => Acetyl-CoA. 3-Oxopropanoate + CoA + NADP+ <=> Acetyl-CoA + CO2 + NADPH + H+ (R00706, EC 1.2.1.18). Catalysed by malonate-semialdehyde dehydrogenase (acetylating) / methylmalonate-semialdehyde dehydrogenase: mmsA.
* Trimethylamine => 2-(Methylthio)ethanesulfonate. Trimethylamine + Coenzyme M <=> 2-(Methylthio)ethanesulfonate + Dimethylamine (R09124, EC 2.1.1.250). Catalysed by trimethylamine---corrinoid protein Co-methyltransferase: PhaeoP14_00778, mttB1 (PhaeoP14_01368), mttB2 (PhaeoP14_01552).
* Oxaloacetate => Phosphoenolpyruvate. ATP + Oxaloacetate <=> ADP + Phosphoenolpyruvate + CO2 (R00341, EC 4.1.1.49). Catalysed by phosphoenolpyruvate carboxykinase (ATP): pckA (PhaeoP14_02939).
* D-Ribose 5-phosphate <=> 5-Phospho-alpha-D-ribose 1-diphosphate. ATP + D-Ribose 5-phosphate <=> AMP + 5-Phospho-alpha-D-ribose 1-diphosphate (R01049, EC 2.7.6.1). Catalysed by ribose-phosphate pyrophosphokinase: prs (PhaeoP14_02291).
* 2-Oxoglutarate <=> L-Glutamate. L-Glutamate + NADP+ + H2O <=> 2-Oxoglutarate + Ammonia + NADPH + H+ (R00248, EC 1.4.1.3). Catalysed by glutamate dehydrogenase (NAD(P)+): gluD (PhaeoP14_00794).
* (Z)-But-2-ene-1,2,3-tricarboxylate <=> (2S,3R)-3-Hydroxybutane-1,2,3-tricarboxylate. (2S,3R)-3-Hydroxybutane-1,2,3-tricarboxylate <=> (Z)-But-2-ene-1,2,3-tricarboxylate + H2O (R04425, EC 4.2.1.99). Catalysed by aconitate hydratase A / 2-methylisocitrate dehydratase: acnA.
* (S)-Malate <=> Acetyl-CoA + Glyoxylate. (S)-Malate + CoA <=> Acetyl-CoA + H2O + Glyoxylate (R00472, EC 2.3.3.9). Catalysed by malate synthase: glcB (PhaeoP14_00909).
* Pyruvate => Acetyl-CoA. Pyruvate + CoA + NAD+ <=> Acetyl-CoA + CO2 + NADH + H+ (R00209, EC 1.2.1.104). Catalysed by pyruvate dehydrogenase E1 component subunit alpha: pdhA_1 (PhaeoP14_01653); pyruvate dehydrogenase E1 component subunit beta: pdhB_1 (PhaeoP14_01654); pyruvate dehydrogenase E1 component: PhaeoP14_01561; dihydrolipoyl dehydrogenase: lpd2, lpdA2, lpdA; pyruvate dehydrogenase E2 component (dihydrolipoyllysine-residue acetyltransferase): pdhC (PhaeoP14_01655).
* (S)-3-Hydroxybutanoyl-CoA <=> Acetoacetyl-CoA. (S)-3-Hydroxybutanoyl-CoA + NADP+ <=> Acetoacetyl-CoA + NADPH + H+ (R01976, EC 1.1.1.157). Catalysed by 3-hydroxybutyryl-CoA dehydrogenase: PhaeoP14_02931.
* 2-Oxoglutarate => Succinyl-CoA. 2-Oxoglutarate + CoA + NAD+ <=> Succinyl-CoA + CO2 + NADH + H+ (R08549, EC 1.2.1.105). Catalysed by 2-oxoglutarate dehydrogenase E1 component: sucA; dihydrolipoyl dehydrogenase: lpd2, lpdA2, lpdA; 2-oxoglutarate dehydrogenase E2 component (dihydrolipoamide succinyltransferase): sucB.
* alpha-D-Glucose 6-phosphate <=> beta-D-Fructose 6-phosphate (R02740, EC 5.3.1.9). Catalysed by glucose-6-phosphate isomerase: pgi.
* L-Serine => Ammonia + Pyruvate. L-Serine <=> Pyruvate + Ammonia (R00220, EC 4.3.1.17, 4.3.1.19). Catalysed by L-serine dehydratase: tdcG (PhaeoP14_02163); threonine dehydratase: PhaeoP14_00377, PhaeoP14_03299, PhaeoP14_03437.
* Formate => CO2. Formate + NAD+ <=> H+ + CO2 + NADH (R00519, EC 1.17.1.9). Catalysed by formate dehydrogenase major subunit: fdhF (PhaeoP14_02331), PhaeoP14_02506; formate dehydrogenase iron-sulfur subunit: fdhB (PhaeoP14_02505); formate dehydrogenase subunit gamma: PhaeoP14_02504; formate dehydrogenase beta subunit: nuoEF (PhaeoP14_02332).
* Formaldehyde => Formate. S-Formylglutathione + H2O <=> Formate + Glutathione (R00527, EC 3.1.2.12). Catalysed by S-formylglutathione hydrolase: fghA_1 (PhaeoP14_00088), fghA_2 (PhaeoP14_03704), fghA_3 (PhaeoP14_03719).
* Formaldehyde => Formate. Formaldehyde + NAD+ + H2O <=> Formate + NADH + H+ (R00604, EC 1.2.1.46). Catalysed by glutathione-independent formaldehyde dehydrogenase: PhaeoP14_03722.
* Formaldehyde => Formate. S-(Hydroxymethyl)glutathione + NAD+ <=> S-Formylglutathione + NADH + H+ (R06983, EC 1.1.1.284). Catalysed by S-(hydroxymethyl)glutathione dehydrogenase / alcohol dehydrogenase: frmA_1 (PhaeoP14_00170), PhaeoP14_00373, frmA_2 (PhaeoP14_03706), frmA_3 (PhaeoP14_03721).

[Modules complete in this genome]
* Serine biosynthesis, glycerate-3P => serine (M00020)
* Cysteine biosynthesis, serine => cysteine (M00021)
* Citrate cycle, first carbon oxidation, oxaloacetate => 2-oxoglutarate (M00010)
* Citrate cycle, second carbon oxidation, 2-oxoglutarate => oxaloacetate (M00011)
* Glycolysis, core module involving three-carbon compounds (M00002)
* PRPP biosynthesis, ribose-5P => PRPP (M00005)
* Pentose phosphate pathway, non-oxidative phase, fructose-6P => ribose-5P (M00007)
* Entner-Doudoroff pathway, glucose-6P => glyceraldehyde-3P + pyruvate (M00008)
* Citrate cycle (TCA cycle, Krebs cycle) (M00009)
* Ethylmalonyl pathway (M00373)
* Propanoyl-CoA metabolism, propanoyl-CoA => succinyl-CoA (M00741)
* Glycine cleavage system (M00621)
* Phosphate acetyltransferase-acetate kinase pathway, acetyl-CoA => acetate (M00579)
* Pyruvate oxidation, pyruvate => acetyl-CoA (M00307)
* CAM (Crassulacean acid metabolism), light (M00169)
